lipid remodeling, cold stress in an organism or community that the file does not name
Subsystem of Model Exported from COBRA Toolbox (emilpaulitz/PCM), a genome-scale metabolic model of an organism or community that the file does not name. It holds 18 reactions and 2 genes.

reaction | equation | compartment | EC | gene rule | PMID
DGL_h1: galactolipase | 2 H2O, water [chloroplast] + [GL0501] MGDG(16:1(7Z)/16:1(7Z)) [chloroplastMembrane] → 2 H+, proton [chloroplast] + 3-beta-D-Galactosyl-sn-glycerol [chloroplast] + 2 [FA0101] FA 16:1(7Z) [chloroplastMembrane] | several | 3.1.1.26 | LOC117849223 or LOC117858700 | -
DGL_h10: galactolipase | 2 H2O, water [chloroplast] + [GL0501] MGDG(18:3(9Z,12Z,15Z)/16:2(7Z,10Z)), prokaryotic [chloroplastMembrane] → 2 H+, proton [chloroplast] + 3-beta-D-Galactosyl-sn-glycerol [chloroplast] + [FA0101] FA 16:2(7Z,10Z) [chloroplastMembrane] + [FA0101] FA 18:3(9Z,12Z,15Z) [chloroplastMembrane] | several | 3.1.1.26 | LOC117849223 or LOC117858700 | -
DGL_h11: galactolipase | 2 H2O, water [chloroplast] + [GL0501] MGDG(18:3(9Z,12Z,15Z)/16:3(7Z,10Z,13Z)), prokaryotic [chloroplastMembrane] → 2 H+, proton [chloroplast] + 3-beta-D-Galactosyl-sn-glycerol [chloroplast] + [FA0101] FA 16:3(7Z,10Z,13Z) [chloroplastMembrane] + [FA0101] FA 18:3(9Z,12Z,15Z) [chloroplastMembrane] | several | 3.1.1.26 | LOC117849223 or LOC117858700 | -
DGL_h12: galactolipase | 2 H2O, water [chloroplast] + [GL0501] MGDG(18:2(9Z,12Z)/18:2(9Z,12Z)) [chloroplastMembrane] → 2 H+, proton [chloroplast] + 3-beta-D-Galactosyl-sn-glycerol [chloroplast] + 2 [FA0101] FA 18:2(9Z,12Z) [chloroplastMembrane] | several | 3.1.1.26 | LOC117849223 or LOC117858700 | -
DGL_h13: galactolipase | 2 H2O, water [chloroplast] + [GL0501] MGDG(18:2(9Z,12Z)_18:3(9Z,12Z,15Z)) [chloroplastMembrane] → 2 H+, proton [chloroplast] + 3-beta-D-Galactosyl-sn-glycerol [chloroplast] + [FA0101] FA 18:2(9Z,12Z) [chloroplastMembrane] + [FA0101] FA 18:3(9Z,12Z,15Z) [chloroplastMembrane] | several | 3.1.1.26 | LOC117849223 or LOC117858700 | -
DGL_h14: galactolipase | 2 H2O, water [chloroplast] + [GL0501] MGDG(18:3(9Z,12Z,15Z)/18:3(9Z,12Z,15Z)) [chloroplastMembrane] → 2 H+, proton [chloroplast] + 3-beta-D-Galactosyl-sn-glycerol [chloroplast] + 2 [FA0101] FA 18:3(9Z,12Z,15Z) [chloroplastMembrane] | several | 3.1.1.26 | LOC117849223 or LOC117858700 | -
DGL_h2: galactolipase | 2 H2O, water [chloroplast] + [GL0501] MGDG(16:1(7Z)/16:2(7Z,10Z)) [chloroplastMembrane] → 2 H+, proton [chloroplast] + 3-beta-D-Galactosyl-sn-glycerol [chloroplast] + [FA0101] FA 16:1(7Z) [chloroplastMembrane] + [FA0101] FA 16:2(7Z,10Z) [chloroplastMembrane] | several | 3.1.1.26 | LOC117849223 or LOC117858700 | -
DGL_h3: galactolipase | 2 H2O, water [chloroplast] + [GL0501] MGDG(16:2(7Z,10Z)/16:2(7Z,10Z)) [chloroplastMembrane] → 2 H+, proton [chloroplast] + 3-beta-D-Galactosyl-sn-glycerol [chloroplast] + 2 [FA0101] FA 16:2(7Z,10Z) [chloroplastMembrane] | several | 3.1.1.26 | LOC117849223 or LOC117858700 | -
DGL_h4: galactolipase | 2 H2O, water [chloroplast] + [GL0501] MGDG(16:2(7Z,10Z)/16:3(7Z,10Z,13Z)) [chloroplastMembrane] → 2 H+, proton [chloroplast] + 3-beta-D-Galactosyl-sn-glycerol [chloroplast] + [FA0101] FA 16:2(7Z,10Z) [chloroplastMembrane] + [FA0101] FA 16:3(7Z,10Z,13Z) [chloroplastMembrane] | several | 3.1.1.26 | LOC117849223 or LOC117858700 | -
DGL_h5: galactolipase | 2 H2O, water [chloroplast] + [GL0501] MGDG(18:1(9Z)/16:1(7Z)), prokaryotic [chloroplastMembrane] → 2 H+, proton [chloroplast] + 3-beta-D-Galactosyl-sn-glycerol [chloroplast] + [FA0101] FA 16:1(7Z) [chloroplastMembrane] + [FA0101] FA 18:1(9Z) [chloroplast] | several | 3.1.1.26 | LOC117849223 or LOC117858700 | -
DGL_h6: galactolipase | 2 H2O, water [chloroplast] + [GL0501] MGDG(18:2(9Z,12Z)/16:1(7Z)), prokaryotic [chloroplastMembrane] → 2 H+, proton [chloroplast] + 3-beta-D-Galactosyl-sn-glycerol [chloroplast] + [FA0101] FA 16:1(7Z) [chloroplastMembrane] + [FA0101] FA 18:2(9Z,12Z) [chloroplastMembrane] | several | 3.1.1.26 | LOC117849223 or LOC117858700 | -
DGL_h7: galactolipase | 2 H2O, water [chloroplast] + [GL0501] MGDG(18:1(9Z)/16:2(7Z,10Z)), prokaryotic [chloroplastMembrane] → 2 H+, proton [chloroplast] + 3-beta-D-Galactosyl-sn-glycerol [chloroplast] + [FA0101] FA 16:2(7Z,10Z) [chloroplastMembrane] + [FA0101] FA 18:1(9Z) [chloroplast] | several | 3.1.1.26 | LOC117849223 or LOC117858700 | -
DGL_h8: galactolipase | 2 H2O, water [chloroplast] + [GL0501] MGDG(18:2(9Z,12Z)/16:2(7Z,10Z)), prokaryotic [chloroplastMembrane] → 2 H+, proton [chloroplast] + 3-beta-D-Galactosyl-sn-glycerol [chloroplast] + [FA0101] FA 16:2(7Z,10Z) [chloroplastMembrane] + [FA0101] FA 18:2(9Z,12Z) [chloroplastMembrane] | several | 3.1.1.26 | LOC117849223 or LOC117858700 | -
DGL_h9: galactolipase | 2 H2O, water [chloroplast] + [GL0501] MGDG(18:2(9Z,12Z)/16:3(7Z,10Z,13Z)), prokaryotic [chloroplastMembrane] → 2 H+, proton [chloroplast] + 3-beta-D-Galactosyl-sn-glycerol [chloroplast] + [FA0101] FA 16:3(7Z,10Z,13Z) [chloroplastMembrane] + [FA0101] FA 18:2(9Z,12Z) [chloroplastMembrane] | several | 3.1.1.26 | LOC117849223 or LOC117858700 | -
PES_pg58: phytyl ester synthase | [FA0705] CoA 16:3(7Z,10Z,13Z) [(7Z,10Z,13Z)-Hexadecatrienoyl-CoA] [chloroplastMembrane] + [GL0201] DG(16:0/16:0) [chloroplastMembrane] → CoA [chloroplast] + [GL0301] TG(16:0/16:0/16:3(7Z,10Z,13Z)) [plastoglobuli] | several | 2.3.1.- | - | -
PES_pg77: phytyl ester synthase | [FA0706] 18:0-acp [Stearoyl-(acyl-carrier-protein)] [chloroplast] + [GL0201] DG(16:0/16:0) [chloroplastMembrane] → holo-[acyl-carrier-protein] [chloroplast] + [GL0301] TG(16:0/16:0/18:0) [plastoglobuli] | several | 2.3.1.- | - | -
PES_pg83: phytyl ester synthase | [FA0706] 18:0-acp [Stearoyl-(acyl-carrier-protein)] [chloroplast] + [GL0201] DG(18:1(9Z)/16:0), prokaryotic [chloroplastMembrane] → holo-[acyl-carrier-protein] [chloroplast] + [GL0301] TG(18:1(9Z)/16:0/18:0) [plastoglobuli] | several | 2.3.1.- | - | -
PES_pg92: phytyl ester synthase | [FA0706] 18:0-acp [Stearoyl-(acyl-carrier-protein)] [chloroplast] + [GL0201] DG(18:1(9Z)_18:2(9Z,12Z)) [chloroplastMembrane] → holo-[acyl-carrier-protein] [chloroplast] + [GL0301] TG(18:1(9Z)/18:2(9Z,12Z)/18:0) [plastoglobuli] | several | 2.3.1.- | - | -

Genes: LOC117849223, LOC117858700